EMBL GEMs Acidaminococcus fermentans DSM 20731: Amino acids and related molecules
Organism: Acidaminococcus fermentans DSM 20731
10 reactions and 8 genes.
The model file names no subsystems; reactions are grouped by the subsystem or pathway that their identifiers have in BiGG, VMH, KEGG or MetaCyc, so a group may be only a fragment of its pathway.

1. Acetylornithine deacetylase (ACODA_1), EC 3.5.1.14, 3.5.1.16
   N2-Acetyl-L-ornithine + H2O -> Acetate + L Ornithine  (cytosol)
   Genes: ACFER_RS01090

2. Ornithine carbamoyltransferase (OCBT_1), EC 2.1.3.3
   Carbamoyl phosphate + L Ornithine <-> L-Citrulline + H+ + Phosphate  (cytosol)
   Genes: argF

3. Dihydroxy acid dehydratase  2 3 dihydroxy 3 methylpentanoate (DHAD3)
   (R)-2,3-Dihydroxy-3-methylpentanoate -> H2O + R 2 Oxo 3 methylpentanoate  (cytosol)
   Genes: ilvD

4. Isoleucine dehydrogenase (ILEDHr), EC 1.4.1.20, 1.4.1.9
   H2O + L-Isoleucine + NAD+ <-> H+ + NADH + Ammonium + R 2 Oxo 3 methylpentanoate  (cytosol)

5. Imidazole glycerol 3 phosphate synthase (IG3PS_1), EC 2.4.2.-, 4.1.3.-, 4.3.2.
   L-Glutamine + 5-[(5-phospho-1-deoxyribulos-1-ylamino)methylideneamino]-1-(5-phosphoribosyl)imidazole-4-carboxamide -> 5-Amino-1-(5-Phospho-D-ribosyl)imidazole-4-carboxamide + D-erythro-1-(Imidazol-4-yl)glycerol 3-phosphate + L-Glutamate + 2 H+  (cytosol)
   Genes: hisF

6. Histidinol phosphate transaminase (HSTPTr), EC 2.6.1.9
   L-Glutamate + 3-(Imidazol-4-yl)-2-oxopropyl phosphate -> 2-Oxoglutarate + H+ + L-Histidinol phosphate  (cytosol)
   Genes: hisH

7. Imidazolonepropionase (IZPN_1), EC 3.5.2, 3.5.2.7
   H2O + 4-Imidazolone-5-propanoate -> N-Formimidoyl-L-glutamate  (cytosol)
   Genes: hutI

8. Phosphoribosyl AMP cyclohydrolase (PRAMPC_1), EC 3.5.4.19
   H+ + H2O + 1-(5-Phosphoribosyl)-AMP -> 1-(5-Phosphoribosyl)-5-[(5-phosphoribosylamino)methylideneamino]imidazole-4-carboxamide  (cytosol)
   Genes: hisIE

9. O succinylhomoserine lyase  methanethiol (SHSL3), EC 4.2.99.9
   O-Succinyl-L-homoserine + Methanethiol -> H+ + L-Methionine + Succinate  (cytosol)
   Genes: ACFER_RS08995

10. Tryptophanase  L cysteine (TRPAS1), EC 4.4.1.1, 4.4.1.28, 4.4.1.8
   L-Cysteine + H2O -> H+ + Hydrogen sulfide + Ammonium + Pyruvate  (cytosol)
   Genes: ACFER_RS08995

Genes: ACFER_RS01090, ilvD, hisH, hisF, hutI, argF, hisIE, ACFER_RS08995